Pseudomonas_aeruginosa_UCBPP-PA14_SEED_model (liaochen1988/Source_code_for_Pseudomonas_Metabolomics_Paper): Carbon fixation in photosynthetic organisms
Organism: Pseudomonas aeruginosa
5 reactions and 6 genes.
The model file names no subsystems; reactions are grouped by the subsystem or pathway that their identifiers have in BiGG, VMH, KEGG or MetaCyc, so a group may be only a fragment of its pathway.

1. ATP:D-ribulose-5-phosphate 1-phosphotransferase (rxn01111_c0), EC 2.7.1.19
   ATP + D-Ribulose5-phosphate ⇌ ADP + H+ + D-Ribulose 1,5-bisphosphate  (cytosol_0)
   Genes: fig|287.6656.peg.3269

2. Sedoheptulose 1,7-bisphosphate D-glyceraldehyde-3-phosphate-lyase (rxn01334_c0), EC 4.1.2.-, 4.1.2.13
   Sedoheptulose 1,7-bisphosphate ⇌ Glycerone-phosphate + D-Erythrose4-phosphate  (cytosol_0)
   Genes: fig|287.6656.peg.601

3. D Fructose 6 phosphate D glyceraldehyde 3 phosphate glycolaldehyde transferase (rxn00785_c0), EC 2.2.1.1
   D-fructose-6-phosphate + Glyceraldehyde3-phosphate ⇌ D-Xylulose5-phosphate + D-Erythrose4-phosphate  (cytosol_0)
   Genes: fig|287.6656.peg.594

4. Sedoheptulose 1,7-bisphosphate 1-phosphohydrolase (rxn01345_c0), EC 3.1.3.11, 3.1.3.37
   H2O + Sedoheptulose 1,7-bisphosphate → Phosphate + Sedoheptulose7-phosphate  (cytosol_0)
   Genes: fig|287.6656.peg.7 or fig|287.6656.peg.284

5. D fructose 6 phosphate D erythrose 4 phosphate lyase adding phosphate acetyl phosphate forming (rxn00548_c0), EC 4.1.2.22
   Phosphate + D-fructose-6-phosphate → H2O + Acetylphosphate + D-Erythrose4-phosphate  (cytosol_0)
   Genes: fig|287.6656.peg.1446

Genes: fig|287.6656.peg.3269, fig|287.6656.peg.601, fig|287.6656.peg.7, fig|287.6656.peg.284, fig|287.6656.peg.1446, fig|287.6656.peg.594